Glycolysis / Gluconeogenesis in Saccharomyces cerevisiae S288C
Subsystem of Results_151012_ethanol_0.25_iMM904_NADcorrected_1127_FTHFLm_YPEtoh_g_m_n_c (tlawrence3/Tasmanian-Devil), a genome-scale metabolic model of Saccharomyces cerevisiae S288C. It holds 12 reactions and 21 genes.
The model file names no subsystems; reactions are grouped by the subsystem or pathway that their identifiers have in BiGG, VMH, KEGG or MetaCyc, so a group may be only a fragment of its pathway.

1. Aldehyde dehydrogenase  acetylaldehyde  NAD   mitochondrial (R_ALDD2xm), EC 1.2.1.3, 1.2.1.5
   Acetaldehyde → Acetate  (mitochondrion)
   Genes: ALD4 [YOR374W]

2. Enolase (R_ENO), EC 4.2.1.11
   D Glycerate 2 phosphate ⇌ Phosphoenolpyruvate  (cytosol)
   Genes: ERR2 [YPL281C] or ENO1 [YGR254W] or ENO2 [YHR174W] or ERR1 [YOR393W] or ERR3 [YMR323W]

3. Fructose-bisphosphate aldolase (R_FBA), EC 4.1.2.13
   D Fructose 1 6 bisphosphate ⇌ Dihydroxyacetone_phosphate + Glyceraldehyde 3 phosphate  (cytosol)
   Genes: FBA1 [YKL060C]

4. Triose-phosphate isomerase (R_TPI), EC 5.3.1.1
   Dihydroxyacetone_phosphate ⇌ Glyceraldehyde 3 phosphate  (cytosol)
   Genes: TPI1 [YDR050C]

5. Glyceraldehyde-3-phosphate dehydrogenase (R_GAPD), EC 1.2.1.12, 1.2.1.59
   Glyceraldehyde 3 phosphate ⇌ 3 Phospho D glyceroyl phosphate  (cytosol)
   Genes: TDH1 [YJL052W] or TDH2 [YJR009C] or TDH3 [YGR192C]

6. Phosphoglycerate kinase (R_PGK), EC 2.7.2.3
   3 Phospho D glycerate ⇌ 3 Phospho D glyceroyl phosphate  (cytosol)
   Genes: PGK1 [YCR012W]

7. Fructose-bisphosphatase (R_FBP), EC 3.1.3.11
   D Fructose 1 6 bisphosphate → D Fructose 6 phosphate  (cytosol)
   Genes: FBP1 [YLR377C]

8. Glucose 6 phosphate isomerase (R_G6PI3), EC 5.3.1.9
   beta D glucose 6 phosphate ⇌ D Fructose 6 phosphate  (cytosol)
   Genes: PGI1 [YBR196C]

9. Glucose-6-phosphate isomerase (R_PGI), EC 5.3.1.9
   D Glucose 6 phosphate ⇌ D Fructose 6 phosphate  (cytosol)
   Genes: PGI1 [YBR196C]

10. Hexokinase (D-glucose:ATP) (R_HEX1), EC 2.7.1.1, 2.7.1.2
   D_Glucose → D Glucose 6 phosphate  (cytosol)
   Genes: HXK1 [YFR053C] or HXK2 [YGL253W] or GLK1 [YCL040W]

11. Malate dehydrogenase  peroxisomal (R_MDHp), EC 1.1.1.299, 1.1.1.37
   L_Malate ⇌ Oxaloacetate  (peroxisome)
   Genes: MDH3 [YDL078C]

12. Phosphoglycerate mutase (R_PGM), EC 5.4.2.1, 5.4.2.11, 5.4.2.12
   D Glycerate 2 phosphate ⇌ 3 Phospho D glycerate  (cytosol)
   Genes: GPM1 [YKL152C] or GPM2 [YDL021W] or GPM3 [YOL056W]

Genes: ALD4, ERR2, ENO1, ENO2, ERR1, ERR3, FBA1, FBP1, PGI1, TDH1, TDH2, TDH3, HXK1, HXK2, GLK1, MDH3, PGK1, GPM1, GPM2, GPM3, TPI1